Fatty acid elongation in Corynebacterium simulans
Subsystem of 146827.6 (emmamglass/ProbioticsAndWomensHealth), a genome-scale metabolic model of Corynebacterium simulans. It holds 19 reactions and 7 genes.
The model file names no subsystems; reactions are grouped by the subsystem or pathway that their identifiers have in BiGG, VMH, KEGG or MetaCyc, so a group may be only a fragment of its pathway.
Gene identifiers with a prefix, such as dex:HWD60_13890, appear to be sequence matches in KEGG and can belong to other species.

reaction | equation | compartment | EC | gene rule | PMID
(3S)-3-Hydroxyacyl-CoA hydro-lyase | (S)-3-Hydroxyacyl-CoA ⇌ trans-2-Enoyl-CoA + H2O | cytosol | 4.2.1.-, 4.2.1.134, 4.2.1.17 | dex:HWD60_13890 | -
3-Hydroxyacyl-Coa Dehydrogenase (C16:0) | 3-Oxopalmitoyl-CoA + NADH + H+ ⇌ NAD + (S)-3-Hydroxyhexadecanoyl-CoA | cytosol | 1.1.1.211, 1.1.1.35 | cbw:RR42_s3042 or csp:WM42_0770 | -
Enoyl-Coa Hydratase (C16:0) | (S)-3-Hydroxyhexadecanoyl-CoA ⇌ (2E)-Hexadecenoyl-CoA + H2O | cytosol | 4.2.1.17, 4.2.1.74 | dex:HWD60_13890 or cstr:CBE89_09225 | -
3-Hydroxyacyl-Coa Dehydrogenase (C10:0) | 3-Oxodecanoyl-CoA + NADH + H+ ⇌ NAD + (S)-Hydroxydecanoyl-CoA | cytosol | 1.1.1.211, 1.1.1.35 | cbw:RR42_s3042 or csp:WM42_0770 | -
Enoyl-Coa Hydratase (C10:0) | (S)-Hydroxydecanoyl-CoA ⇌ (2E)-Decenoyl-CoA + H2O | cytosol | 4.2.1.17, 4.2.1.74 | dex:HWD60_13890 or cstr:CBE89_09225 | -
3-Hydroxyacyl-Coa Dehydrogenase (C12:0) | 3-Oxododecanoyl-CoA + NADH + H+ ⇌ NAD + (S)-3-Hydroxydodecanoyl-CoA | cytosol | 1.1.1.211, 1.1.1.35 | cbw:RR42_s3042 or csp:WM42_0770 | -
Enoyl-Coa Hydratase (C12:0) | (S)-3-Hydroxydodecanoyl-CoA ⇌ (2E)-Dodecenoyl-CoA + H2O | cytosol | 4.2.1.17, 4.2.1.74 | dex:HWD60_13890 or cstr:CBE89_09225 | -
3-Hydroxyacyl-Coa Dehydrogenase (C14:0) | 3-Oxotetradecanoyl-CoA + NADH + H+ ⇌ NAD + (S)-3-Hydroxytetradecanoyl-CoA | cytosol | 1.1.1.211, 1.1.1.35 | cbw:RR42_s3042 or csp:WM42_0770 | -
Enoyl-Coa Hydratase (C14:0) | (S)-3-Hydroxytetradecanoyl-CoA ⇌ (2E)-Tetradecenoyl-CoA + H2O | cytosol | 4.2.1.17, 4.2.1.74 | dex:HWD60_13890 or cstr:CBE89_09225 | -
3-ketoacyl-CoA thiolase | CoA + 3-Oxododecanoyl-CoA ⇌ Acetyl-CoA + Decanoyl-CoA | cytosol | 2.3.1.16 | cef:CE0673 | -
Acetyl-Coa C-Acyltransferase, Putative / 3-Ketoacyl-Coa Thiolase, Putative | Acetyl-CoA + Butyryl-CoA ⇌ 3-Oxohexanoyl-CoA + CoA | cytosol | 2.3.1.16, 2.3.1.9 | csp:WM42_0769 or csp:WM42_1847 or cef:CE0673 | -
3-Hydroxyacyl-Coa Dehydrogenase (C6:0) | NADH + H+ + 3-Oxohexanoyl-CoA ⇌ NAD + (S)-Hydroxyhexanoyl-CoA | cytosol | 1.1.1.211, 1.1.1.35 | cbw:RR42_s3042 or csp:WM42_0770 | -
Enoyl-Coa Hydratase (C6:0) | (S)-Hydroxyhexanoyl-CoA ⇌ H2O + (2E)-Hexenoyl-CoA | cytosol | 4.2.1.-, 4.2.1.17, 4.2.1.74 | dex:HWD60_13890 or cstr:CBE89_09225 | -
3-ketoacyl-CoA thiolase | CoA + 3-Oxopalmitoyl-CoA ⇌ Acetyl-CoA + Myristoyl-CoA | cytosol | 2.3.1.155, 2.3.1.16 | cef:CE0673 | -
Acetyl-Coa C-Acyltransferase, Putative / 3-Ketoacyl-Coa Thiolase, Putative | Acetyl-CoA + Hexanoyl-CoA ⇌ CoA + 3-Oxooctanoyl-CoA | cytosol | 2.3.1.16 | cef:CE0673 | -
3-Hydroxyacyl-Coa Dehydrogenase (C8:0) | 3-Oxooctanoyl-CoA + NADH + H+ ⇌ NAD + (S)-Hydroxyoctanoyl-CoA | cytosol | 1.1.1.211, 1.1.1.35 | cbw:RR42_s3042 or csp:WM42_0770 | -
Enoyl-Coa Hydratase (C8:0) | (S)-Hydroxyoctanoyl-CoA ⇌ (2E)-Octenoyl-CoA + H2O | cytosol | 4.2.1.17, 4.2.1.74 | dex:HWD60_13890 or cstr:CBE89_09225 | -
3-ketoacyl-CoA thiolase | CoA + 3-Oxotetradecanoyl-CoA ⇌ Acetyl-CoA + Lauroyl-CoA | cytosol | 2.3.1.16 | cef:CE0673 | -
3-ketoacyl-CoA thiolase | CoA + 3-Oxodecanoyl-CoA ⇌ Acetyl-CoA + Octanoyl-CoA | cytosol | 2.3.1.16 | cef:CE0673 | -

Genes: dex:HWD60_13890, cstr:CBE89_09225, csp:WM42_0769, csp:WM42_1847, cef:CE0673, cbw:RR42_s3042, csp:WM42_0770